Path2Models BMID000000141150: Pentose phosphate pathway
Organism: Candidatus Nitrospira defluvii
26 reactions and 43 genes.
The model assigns no subsystems; reactions are grouped by the KEGG pathway of their KEGG reaction, so a group may be only a fragment of its pathway. Arrows are two-way because the pipeline did not curate directions.

1. D-fructose-1,6-bisphosphate D-glyceraldehyde-3-phosphate-lyase (glycerone-phosphate-forming) (MNXR2184_i), EC 4.1.2.13
   D-fructofuranose 1,6-bisphosphate(4-) ⇌ D-glyceraldehyde 3-phosphate + glycerone phosphate  (intracellular)
   Genes: NIDE2031 or NIDE2980 or MetaCyc_GI4U_951_MONOMER or MetaCyc_GI4U_2924_MONOMER

2. 2-deoxy-D-ribose-5-phosphate acetaldehyde-lyase (D-glyceraldehyde-3-phosphate-forming) (MNXR1794_i), EC 4.1.2.4
   D-glyceraldehyde 3-phosphate + acetaldehyde ⇌ 2-deoxy-D-ribofuranose 5-phosphate(2-)  (intracellular)
   Genes: NIDE1710 or MetaCyc_GI4U_1680_MONOMER

3. R02750 (MNXR34453_i), EC 2.7.1.15
   H(+) + 2-deoxy-D-ribofuranose 5-phosphate(2-) + ADP ⇌ ATP + Deoxyribose  (intracellular)
   Genes: NIDE0315

4. 2-deoxy-D-ribose 1-phosphate 1,5-phosphomutase (MNXR4396_i), EC 5.4.2.7
   2-deoxy-alpha-D-ribose 1-phosphate(2-) ⇌ 2-deoxy-D-ribofuranose 5-phosphate(2-)  (intracellular)
   Genes: NIDE1711 or MetaCyc_GI4U_1681_MONOMER

5. Sedoheptulose-7-phosphate:D-glyceraldehyde-3-phosphate glycolaldehyde transferase (MNXR56324_i), EC 2.2.1.1
   sedoheptulose 7-phosphate(2-) + D-glyceraldehyde 3-phosphate ⇌ D-xylulose 5-phosphate(2-) + D-ribose 5-phosphate  (intracellular)
   Genes: NIDE2536 or MetaCyc_GI4U_2491_MONOMER

6. ATP:D-ribose-5-phosphate diphosphotransferase (MNXR55861_i), EC 2.7.6.1
   H(+) + AMP + 5-phosphoribosyl diphosphate ⇌ ATP + D-ribose 5-phosphate  (intracellular)
   Genes: NIDE0781 or MetaCyc_GI4U_769_MONOMER

7. D-Ribose 1,5-phosphomutase (MNXR55844_i), EC 5.4.2.2, 5.4.2.7
   alpha-D-ribose 1-phosphate(2-) ⇌ D-ribose 5-phosphate  (intracellular)
   Genes: NIDE1711 or NIDE2083 or NIDE2983 or MetaCyc_GI4U_1681_MONOMER

8. ATP:D-ribose 5-phosphotransferase (MNXR57089_i), EC 2.7.1.15
   H(+) + ADP + D-ribose 5-phosphate ⇌ ATP + beta-D-ribose  (intracellular)
   Genes: NIDE0315

9. D-ribose-5-phosphate aldose-ketose-isomerase (MNXR55894_i), EC 5.3.1.20, 5.3.1.6
   D-ribulose 5-phosphate(2-) ⇌ D-ribose 5-phosphate  (intracellular)
   Genes: NIDE0353 or MetaCyc_GI4U_350_MONOMER

10. D-Ribulose-5-phosphate 3-epimerase (MNXR4653_i), EC 5.1.3.1
   D-xylulose 5-phosphate(2-) ⇌ D-ribulose 5-phosphate(2-)  (intracellular)
   Genes: NIDE0397 or MetaCyc_GI4U_393_MONOMER

11. 6-phospho-D-gluconate:NADP+ 2-oxidoreductase (decarboxylating) (MNXR2793_i), EC 1.1.1.-, 1.1.1.44
   CO(2) + D-ribulose 5-phosphate(2-) + NADPH ⇌ 6-phosphonatooxy-D-gluconate + NADP(+)  (intracellular)
   Genes: NIDE2204 or MetaCyc_GI4U_2165_MONOMER

12. 6-Phospho-D-glucono-1,5-lactone lactonohydrolase (MNXR4190_i), EC 3.1.1.31
   H2O + 6-O-phosphono-D-glucono-1,5-lactone ⇌ H(+) + 6-phosphonatooxy-D-gluconate  (intracellular)
   Genes: NIDE0355 or MetaCyc_GI4U_352_MONOMER

13. ATP:D-Gluconate 6-phosphotransferase (MNXR2794_i), EC 2.7.1.12
   H(+) + 6-phosphonatooxy-D-gluconate + ADP ⇌ ATP + D-gluconate  (intracellular)
   Genes: NIDE3654 or MetaCyc_GI4U_3586_MONOMER

14. D-Glucono-1,5-lactone lactonohydrolase (MNXR5689_i), EC 3.1.1.17
   H2O + D-glucono-1,5-lactone ⇌ H(+) + D-gluconate  (intracellular)

15. D-glucose-6-phosphate:NADP+ 1-oxidoreductase (MNXR2456_i), EC 1.1.1.49
   H(+) + 6-O-phosphono-D-glucono-1,5-lactone + NADPH ⇌ NADP(+) + beta-D-glucose 6-phosphate(2-)  (intracellular)
   Genes: NIDE0468 or NIDE2203 or MetaCyc_GI4U_464_MONOMER or MetaCyc_GI4U_2164_MONOMER

16. alpha-D-Glucose 6-phosphate ketol-isomerase (MNXR6501_i), EC 5.1.3.15, 5.3.1.9
   alpha-D-glucose 6-phosphate(2-) ⇌ beta-D-glucose 6-phosphate(2-)  (intracellular)
   Genes: NIDE0356

17. beta-D-Glucose:NADP+ 1-oxoreductase (MNXR6068_i), EC 1.1.1.119, 1.1.1.47
   H(+) + D-glucono-1,5-lactone + NADPH ⇌ beta-D-glucose + NADP(+)  (intracellular)
   Genes: MetaCyc_GI4U_205_MONOMER

18. D-Fructose 6-phosphate:D-glyceraldehyde-3-phosphate glycolaldehyde transferase (MNXR35646_i), EC 2.2.1.1
   D-xylulose 5-phosphate(2-) + D-erythrose 4-phosphate(2-) ⇌ D-glyceraldehyde 3-phosphate + beta-D-fructofuranose 6-phosphate(2-)  (intracellular)
   Genes: NIDE2536 or MetaCyc_GI4U_2491_MONOMER

19. sedoheptulose-7-phosphate:D-glyceraldehyde-3-phosphate glyceronetransferase (MNXR35645_i), EC 2.2.1.2
   D-erythrose 4-phosphate(2-) + beta-D-fructofuranose 6-phosphate(2-) ⇌ sedoheptulose 7-phosphate(2-) + D-glyceraldehyde 3-phosphate  (intracellular)
   Genes: NIDE0493 or MetaCyc_GI4U_489_MONOMER

20. D-Xylulose 5-phosphate D-glyceraldehyde-3-phosphate-lyase (adding phosphate; acetyl-phosphate-forming) (MNXR5894_i), EC 4.1.2.22, 4.1.2.9
   H2O + acetyl phosphate(2-) + D-glyceraldehyde 3-phosphate ⇌ D-xylulose 5-phosphate(2-) + phosphate  (intracellular)
   Genes: MetaCyc_GI4U_3452_MONOMER

21. ATP:D-fructose-6-phosphate 1-phosphotransferase (MNXR39694_i), EC 2.7.1.11
   H(+) + D-fructofuranose 1,6-bisphosphate(4-) + ADP ⇌ ATP + beta-D-fructofuranose 6-phosphate(2-)  (intracellular)
   Genes: NIDE3182 or NIDE4287 or NIDE2031 or NIDE2981 or MetaCyc_GI4U_3125_MONOMER or MetaCyc_GI4U_4210_MONOMER

22. D-Fructose-1,6-bisphosphate 1-phosphohydrolase (MNXR39683_i), EC 3.1.3.11
   H2O + D-fructofuranose 1,6-bisphosphate(4-) ⇌ beta-D-fructofuranose 6-phosphate(2-) + phosphate  (intracellular)
   Genes: NIDE2031 or NIDE2981 or NIDE3182 or NIDE4287 or MetaCyc_GI4U_1992_MONOMER or MetaCyc_GI4U_2925_MONOMER

23. alpha-D-Glucose 6-phosphate ketol-isomerase (MNXR35757_i), EC 5.3.1.9
   beta-D-fructofuranose 6-phosphate(2-) ⇌ alpha-D-glucose 6-phosphate(2-)  (intracellular)
   Genes: NIDE0356 or MetaCyc_GI4U_353_MONOMER

24. ADP:D-fructose-6-phosphate 1-phosphotransferase (MNXR39702_i), EC 2.7.1.146
   H(+) + AMP + D-fructofuranose 1,6-bisphosphate(4-) ⇌ ADP + beta-D-fructofuranose 6-phosphate(2-)  (intracellular)
   Genes: NIDE2031 or NIDE2981 or NIDE3182 or NIDE4287

25. D-glucose:acceptor 1-oxidoreductase (MNXR56635_i), EC 1.1.99.10, 1.1.99.35
   AH2 + D-glucono-1,5-lactone ⇌ D-glucopyranose + an oxidized electron acceptor  (intracellular)
   Genes: MetaCyc_GI4U_205_MONOMER

26. ATP:(R)-glycerate 2-phosphotransferase (MNXR2757_i), EC 2.7.1.165, 2.7.1.31
   H(+) + 2-phospho-D-glycerate + ADP ⇌ D-glycerate + ATP  (intracellular)
   Genes: MetaCyc_GI4U_492_MONOMER

Genes: NIDE2031, NIDE2980, MetaCyc_GI4U_951_MONOMER, MetaCyc_GI4U_2924_MONOMER, NIDE3182, NIDE4287, NIDE2981, MetaCyc_GI4U_3125_MONOMER, MetaCyc_GI4U_4210_MONOMER, MetaCyc_GI4U_1992_MONOMER, MetaCyc_GI4U_2925_MONOMER, NIDE0356, MetaCyc_GI4U_353_MONOMER, NIDE0315, NIDE1711, MetaCyc_GI4U_1681_MONOMER, NIDE1710, MetaCyc_GI4U_1680_MONOMER, NIDE0781, MetaCyc_GI4U_769_MONOMER, NIDE2083, NIDE2983, NIDE2536, MetaCyc_GI4U_2491_MONOMER, NIDE0353, MetaCyc_GI4U_350_MONOMER, NIDE0397, MetaCyc_GI4U_393_MONOMER, NIDE2204, MetaCyc_GI4U_2165_MONOMER, NIDE0355, MetaCyc_GI4U_352_MONOMER, NIDE0468, NIDE2203, MetaCyc_GI4U_464_MONOMER, MetaCyc_GI4U_2164_MONOMER, NIDE3654, MetaCyc_GI4U_3586_MONOMER, NIDE0493, MetaCyc_GI4U_489_MONOMER, MetaCyc_GI4U_3452_MONOMER, MetaCyc_GI4U_205_MONOMER, MetaCyc_GI4U_492_MONOMER